Glycerophospholipid metabolism in Limosilactobacillus reuteri
Subsystem of Lactobacillus reuteri strain KLR2004 (Tjmoutinho/Lactobacillus), a genome-scale metabolic model of Limosilactobacillus reuteri. It holds 9 reactions and 6 genes.
The model file names no subsystems; reactions are grouped by the subsystem or pathway that their identifiers have in BiGG, VMH, KEGG or MetaCyc, so a group may be only a fragment of its pathway.

reaction | equation | compartment | EC | gene rule | PMID
sn-Glycero-3-phosphocholine glycerophosphohydrolase | H2O + Glycerophosphocholine => H+ + Glycerol-3-phosphate + Choline | cytosol | 3.1.4.2, 3.1.4.46 | 1598_._304_._peg_._34 | -
sn-Glycerol-3-phosphate:NADP+ 2-oxidoreductase | NADP + Glycerol-3-phosphate <=> NADPH + H+ + Glycerone-phosphate | cytosol | 1.1.1.94 | 1598_._304_._peg_._1766 or 1598_._304_._peg_._1766 | -
sn-Glycerol-3-phosphate:NAD+ 2-oxidoreductase | NAD + Glycerol-3-phosphate <=> NADH + H+ + Glycerone-phosphate | cytosol | 1.1.1.8, 1.1.1.94 | 1598_._304_._peg_._1766 or 1598_._304_._peg_._1766 | -
Acyl-CoA:glycerone-phosphate O-acyltransferase | Glycerone-phosphate + Acyl-CoA <=> CoA + Acylglycerone phosphate | cytosol | 2.3.1.42 | 1598_._304_._peg_._952 | -
sn-Glycero-3-phosphoethanolamine glycerophosphohydrolase | H2O + Glycerophosphoethanolamine <=> H+ + Glycerol-3-phosphate + Aminoethanol | cytosol | 3.1.4.2, 3.1.4.46 | 1598_._304_._peg_._34 | -
CTP:sn-glycerol-3-phosphate cytidylyltransferase | CTP + Glycerol-3-phosphate => PPi + CDPglycerol | cytosol | 2.7.7.39 | - | -
ethanolamine ammonia-lyase (acetaldehyde-forming) | Aminoethanol <=> NH3 + Acetaldehyde | cytosol | 4.3.1.7 | 1598_._304_._peg_._567 | -
ATP:choline phosphotransferase | ATP + Choline <=> ADP + H+ + Phosphocholine | cytosol | 2.7.1.32 | 1598_._304_._peg_._1376 | -
CTP:ethanolamine-phosphate cytidylyltransferase | CTP + Phosphoethanolamine <=> PPi + CDPethanolamine | cytosol | 2.7.7.14 | 1598_._304_._peg_._827 | -